One subsystem of 91892.16 (emmamglass/PATHGENN), a genome-scale metabolic model of Legionella pneumophila subsp. fraseri: 5 reactions and 16 genes.
The model file names no subsystems; reactions are grouped by the subsystem or pathway that their identifiers have in BiGG, VMH, KEGG or MetaCyc, so a group may be only a fragment of its pathway.
The model names genes by KEGG entries, such as llu:AKJ09_02792. These are probably homologs, not this organism's own genes.

reaction | equation | compartment | EC | gene rule | PMID
Hydrogen selenide:NADP+ oxidoreductase | Selenite + 3 NADPH + 4 H+ <-> Selenide + 3 H2O + 3 NADP | cytosol | 1.8.1.-, 1.8.1.9 | llu:AKJ09_02792 or tfa:BW733_11380 or ipo:Ilyop_2474 or hdl:HALDL1_09755 or lpo:LPO_1812 or mmin:MMIN_38450 or chw:A2J15_004335 or pter:C2L65_35440 | -
methaneselenol:NADP+ oxidoreductase | Methylselenic acid + 2 NADPH + 3 H+ <-> Methaneselenol + 2 H2O + 2 NADP | cytosol | 1.8.1.9 | llu:AKJ09_02792 or tfa:BW733_11380 or ipo:Ilyop_2474 or hdl:HALDL1_09755 or lpo:LPO_1812 or mmin:MMIN_38450 or chw:A2J15_004335 or pter:C2L65_35440 | -
Selenocystathionine L-homocysteine-lyase (deaminating) | Selenocystathionine + H2O <-> Selenohomocysteine + NH3 + Pyruvate | cytosol | 4.4.1.8 | fia:NA23_01565 or lpf:lpl0921 | -
5-methyltetrahydropteroyltri-L-glutamate:L-selenohomocysteine Se-methyltransferase | 5-Methyltetrahydropteroyltri-L-glutamate + Selenohomocysteine <-> Tetrahydropteroyltri-L-glutamate + Selenomethionine | cytosol | 2.1.1.13, 2.1.1.14 | ndo:DDD_1818 | -
ATP:selenate adenylyltransferase | Selenate + ATP <-> Adenylylselenate + PPi | cytosol | 2.7.7.4 | arb:A9P82_09380 or nio:NITINOP_1277 or pmob:HG718_01310 or dex:HWD60_19045 or acry:AC20117_02190 | -

Genes: llu:AKJ09_02792, tfa:BW733_11380, ipo:Ilyop_2474, hdl:HALDL1_09755, lpo:LPO_1812, mmin:MMIN_38450, chw:A2J15_004335, pter:C2L65_35440, fia:NA23_01565, lpf:lpl0921, ndo:DDD_1818, arb:A9P82_09380, nio:NITINOP_1277, pmob:HG718_01310, dex:HWD60_19045, acry:AC20117_02190

Subsystem: Selenocompound metabolism